# Biosynthesis of secondary metabolites - Shewanella amazonensis (part 1 of 3)
KEGG pathway saz01110
Organism: Shewanella amazonensis (Prokaryotes > Bacteria > other Gammaproteobacteria > Shewanella)
The steps and any description are KEGG's general ones. This genome's genes are matched to them by orthology.
Class: Pathway map

## Heme biosynthesis, plants and bacteria, glutamate => heme (module M00121, complete in this genome)
1) L-Glutamate <=> L-Glutamyl-tRNA(Glu). tRNA(Glu) + L-Glutamate + ATP <=> L-Glutamyl-tRNA(Glu) + Diphosphate + AMP (R05578, EC 6.1.1.17). Catalysed by glutamyl-tRNA synthetase: Sama_2207.
2) L-Glutamyl-tRNA(Glu) <=> (S)-4-Amino-5-oxopentanoate. L-Glutamyl-tRNA(Glu) + NADPH + H+ <=> (S)-4-Amino-5-oxopentanoate + tRNA(Glu) + NADP+ (R04109, EC 1.2.1.70). Catalysed by glutamyl-tRNA reductase: Sama_2567.
3) (S)-4-Amino-5-oxopentanoate <=> 5-Aminolevulinate. 5-Aminolevulinate <=> (S)-4-Amino-5-oxopentanoate (R02272, EC 5.4.3.8). Catalysed by glutamate-1-semialdehyde 2,1-aminomutase: Sama_0839, Sama_1482.
4) 5-Aminolevulinate <=> Porphobilinogen. 2 5-Aminolevulinate <=> Porphobilinogen + 2 H2O (R00036, EC 4.2.1.24). Catalysed by porphobilinogen synthase: Sama_3211.
5) Porphobilinogen <=> Hydroxymethylbilane. 4 Porphobilinogen + H2O <=> Hydroxymethylbilane + 4 Ammonia (R00084, EC 2.5.1.61). Catalysed by hydroxymethylbilane synthase: Sama_3254.
6) Hydroxymethylbilane <=> Uroporphyrinogen III. Hydroxymethylbilane <=> Uroporphyrinogen III + H2O (R03165, EC 4.2.1.75). Catalysed by uroporphyrinogen-III synthase: Sama_3255.
7) Uroporphyrinogen III <=> Coproporphyrinogen III. Uroporphyrinogen III <=> Coproporphyrinogen III + 4 CO2 (R03197, EC 4.1.1.37). Catalysed by uroporphyrinogen decarboxylase: Sama_0387.
8) Coproporphyrinogen III <=> Protoporphyrinogen IX. Coproporphyrinogen III + Oxygen <=> Protoporphyrinogen IX + 2 CO2 + 2 H2O (R03220, EC 1.3.3.3). Catalysed by coproporphyrinogen III oxidase: Sama_0050. Alternatively: Coproporphyrinogen III + 2 S-Adenosyl-L-methionine <=> Protoporphyrinogen IX + 2 CO2 + 2 L-Methionine + 2 5'-Deoxyadenosine (R06895, EC 1.3.98.3). Catalysed by oxygen-independent coproporphyrinogen III oxidase: Sama_0086.
9) Protoporphyrinogen IX <=> Protoporphyrin. Protoporphyrinogen IX + 3 Quinone <=> Protoporphyrin + 3 Hydroquinone (R09489, EC 1.3.5.3). Catalysed by menaquinone-dependent protoporphyrinogen oxidase: Sama_0036, Sama_0038, Sama_2882.
10) Protoporphyrin <=> Heme. Protoporphyrin + Fe2+ <=> Heme + 2 H+ (R00310, EC 4.98.1.1). Catalysed by protoporphyrin/coproporphyrin ferrochelatase: Sama_1316.

## Valine/isoleucine biosynthesis, pyruvate => valine / 2-oxobutanoate => isoleucine (module M00019, complete in this genome)
1) Pyruvate <=> (S)-2-Acetolactate. (S)-2-Acetolactate + CO2 <=> 2 Pyruvate (R00226, EC 2.2.1.6). Catalysed by acetolactate synthase I/II/III large subunit: Sama_2018, Sama_3281; acetolactate synthase I/III small subunit: Sama_2019; acetolactate synthase II small subunit: Sama_3280.
2) (S)-2-Acetolactate <=> 3-Hydroxy-3-methyl-2-oxobutanoic acid (R05071, EC 1.1.1.86). Catalysed by ketol-acid reductoisomerase: Sama_3282.
3) 3-Hydroxy-3-methyl-2-oxobutanoic acid <=> (R)-2,3-Dihydroxy-3-methylbutanoate. (R)-2,3-Dihydroxy-3-methylbutanoate + NADP+ <=> 3-Hydroxy-3-methyl-2-oxobutanoic acid + NADPH + H+ (R04440, EC 1.1.1.86). Catalysed by ketol-acid reductoisomerase: Sama_3282.
- Alternative to steps 2-3: (S)-2-Acetolactate => (R)-2,3-Dihydroxy-3-methylbutanoate. (R)-2,3-Dihydroxy-3-methylbutanoate + NADP+ <=> (S)-2-Acetolactate + NADPH + H+ (R04439, EC 1.1.1.86). Catalysed by ketol-acid reductoisomerase: Sama_3282.
4) (R)-2,3-Dihydroxy-3-methylbutanoate <=> 3-Methyl-2-oxobutanoic acid. (R)-2,3-Dihydroxy-3-methylbutanoate <=> 3-Methyl-2-oxobutanoic acid + H2O (R04441, EC 4.2.1.9). Catalysed by dihydroxy-acid dehydratase: Sama_3279.
5) 3-Methyl-2-oxobutanoic acid <=> L-Valine. L-Valine + 2-Oxoglutarate <=> 3-Methyl-2-oxobutanoic acid + L-Glutamate (R01214, EC 2.6.1.42). Catalysed by branched-chain amino acid aminotransferase: Sama_3299.
6) New starting compound: 2-Oxobutanoate <=> (S)-2-Aceto-2-hydroxybutanoate. Pyruvate + 2-Oxobutanoate <=> (S)-2-Aceto-2-hydroxybutanoate + CO2 (R08648, EC 2.2.1.6). Catalysed by acetolactate synthase I/II/III large subunit: Sama_2018, Sama_3281; acetolactate synthase I/III small subunit: Sama_2019; acetolactate synthase II small subunit: Sama_3280.
7) (S)-2-Aceto-2-hydroxybutanoate <=> (R)-3-Hydroxy-3-methyl-2-oxopentanoate (R05069, EC 1.1.1.86). Catalysed by ketol-acid reductoisomerase: Sama_3282.
8) (R)-3-Hydroxy-3-methyl-2-oxopentanoate <=> (R)-2,3-Dihydroxy-3-methylpentanoate. (R)-2,3-Dihydroxy-3-methylpentanoate + NADP+ <=> (R)-3-Hydroxy-3-methyl-2-oxopentanoate + NADPH + H+ (R05068, EC 1.1.1.86). Catalysed by ketol-acid reductoisomerase: Sama_3282.
9) (R)-2,3-Dihydroxy-3-methylpentanoate <=> (S)-3-Methyl-2-oxopentanoic acid. (R)-2,3-Dihydroxy-3-methylpentanoate <=> (S)-3-Methyl-2-oxopentanoic acid + H2O (R05070, EC 4.2.1.9). Catalysed by dihydroxy-acid dehydratase: Sama_3279.
10) (S)-3-Methyl-2-oxopentanoic acid <=> L-Isoleucine. L-Isoleucine + 2-Oxoglutarate <=> (S)-3-Methyl-2-oxopentanoic acid + L-Glutamate (R02199, EC 2.6.1.42). Catalysed by branched-chain amino acid aminotransferase: Sama_3299.

## Histidine biosynthesis, PRPP => histidine (module M00026, complete in this genome)
1) 5-Phospho-alpha-D-ribose 1-diphosphate <=> 1-(5-Phospho-D-ribosyl)-ATP. 1-(5-Phospho-D-ribosyl)-ATP + Diphosphate <=> ATP + 5-Phospho-alpha-D-ribose 1-diphosphate (R01071, EC 2.4.2.17). Catalysed by ATP phosphoribosyltransferase: Sama_1941.
2) 1-(5-Phospho-D-ribosyl)-ATP <=> Phosphoribosyl-AMP. 1-(5-Phospho-D-ribosyl)-ATP + H2O <=> Phosphoribosyl-AMP + Diphosphate (R04035, EC 3.6.1.31). Catalysed by phosphoribosyl-AMP cyclohydrolase / phosphoribosyl-ATP pyrophosphohydrolase: Sama_1948.
3) Phosphoribosyl-AMP <=> 5-(5-Phospho-D-ribosylaminoformimino)-1-(5-phosphoribosyl)-imidazole-4-carboxamide. Phosphoribosyl-AMP + H2O <=> 5-(5-Phospho-D-ribosylaminoformimino)-1-(5-phosphoribosyl)-imidazole-4-carboxamide (R04037, EC 3.5.4.19). Catalysed by phosphoribosyl-AMP cyclohydrolase / phosphoribosyl-ATP pyrophosphohydrolase: Sama_1948.
4) 5-(5-Phospho-D-ribosylaminoformimino)-1-(5-phosphoribosyl)-imidazole-4-carboxamide <=> N-(5'-Phospho-D-1'-ribulosylformimino)-5-amino-1-(5''-phospho-D-ribosyl)-4-imidazolecarboxamide (R04640, EC 5.3.1.16). Catalysed by phosphoribosylformimino-5-aminoimidazole carboxamide ribotide isomerase: Sama_1946.
5) N-(5'-Phospho-D-1'-ribulosylformimino)-5-amino-1-(5''-phospho-D-ribosyl)-4-imidazolecarboxamide <=> D-erythro-1-(Imidazol-4-yl)glycerol 3-phosphate. N-(5'-Phospho-D-1'-ribulosylformimino)-5-amino-1-(5''-phospho-D-ribosyl)-4-imidazolecarboxamide + L-Glutamine <=> D-erythro-1-(Imidazol-4-yl)glycerol 3-phosphate + 1-(5'-Phosphoribosyl)-5-amino-4-imidazolecarboxamide + L-Glutamate (R04558, EC 4.3.2.10). Catalysed by imidazole glycerol-phosphate synthase subunit HisF: Sama_1947; imidazole glycerol-phosphate synthase subunit HisH: Sama_1945.
6) D-erythro-1-(Imidazol-4-yl)glycerol 3-phosphate <=> 3-(Imidazol-4-yl)-2-oxopropyl phosphate. D-erythro-1-(Imidazol-4-yl)glycerol 3-phosphate <=> 3-(Imidazol-4-yl)-2-oxopropyl phosphate + H2O (R03457, EC 4.2.1.19). Catalysed by imidazoleglycerol-phosphate dehydratase / histidinol-phosphatase: Sama_1944.
7) 3-(Imidazol-4-yl)-2-oxopropyl phosphate <=> L-Histidinol phosphate. L-Histidinol phosphate + 2-Oxoglutarate <=> 3-(Imidazol-4-yl)-2-oxopropyl phosphate + L-Glutamate (R03243, EC 2.6.1.9). Catalysed by histidinol-phosphate aminotransferase: Sama_1943.
8) L-Histidinol phosphate <=> L-Histidinol. L-Histidinol phosphate + H2O <=> L-Histidinol + Orthophosphate (R03013, EC 3.1.3.15). Catalysed by imidazoleglycerol-phosphate dehydratase / histidinol-phosphatase: Sama_1944.
9) L-Histidinol <=> L-Histidinal. L-Histidinol + NAD+ <=> L-Histidinal + NADH + H+ (R03012, EC 1.1.1.23). Catalysed by histidinol dehydrogenase: Sama_1942.
10) L-Histidinal <=> L-Histidine. L-Histidinal + H2O + NAD+ <=> L-Histidine + NADH + H+ (R01163, EC 1.1.1.23). Catalysed by histidinol dehydrogenase: Sama_1942.

## Riboflavin biosynthesis, plants and bacteria, GTP => riboflavin/FMN/FAD (module M00125, complete in this genome)
1) GTP <=> 2,5-Diamino-6-(5-phospho-D-ribosylamino)pyrimidin-4(3H)-one. GTP + 4 H2O <=> Formate + 2,5-Diamino-6-(5-phospho-D-ribosylamino)pyrimidin-4(3H)-one + 2 Orthophosphate (R00425, EC 3.5.4.25). Catalysed by GTP cyclohydrolase II: Sama_1277; 3,4-dihydroxy 2-butanone 4-phosphate synthase / GTP cyclohydrolase II: Sama_1018.
2) 2,5-Diamino-6-(5-phospho-D-ribosylamino)pyrimidin-4(3H)-one <=> 5-Amino-6-(5'-phosphoribosylamino)uracil. 2,5-Diamino-6-(5-phospho-D-ribosylamino)pyrimidin-4(3H)-one + H2O <=> 5-Amino-6-(5'-phosphoribosylamino)uracil + Ammonia (R03459, EC 3.5.4.26). Catalysed by diaminohydroxyphosphoribosylaminopyrimidine deaminase / 5-amino-6-(5-phosphoribosylamino)uracil reductase: Sama_1016.
3) 5-Amino-6-(5'-phosphoribosylamino)uracil <=> 5-Amino-6-(5'-phospho-D-ribitylamino)uracil. 5-Amino-6-(5'-phospho-D-ribitylamino)uracil + NADP+ <=> 5-Amino-6-(5'-phosphoribosylamino)uracil + NADPH + H+ (R03458, EC 1.1.1.193). Catalysed by diaminohydroxyphosphoribosylaminopyrimidine deaminase / 5-amino-6-(5-phosphoribosylamino)uracil reductase: Sama_1016.
4) 5-Amino-6-(5'-phospho-D-ribitylamino)uracil <=> 5-Amino-6-(1-D-ribitylamino)uracil. 5-Amino-6-(5'-phospho-D-ribitylamino)uracil + H2O <=> 5-Amino-6-(1-D-ribitylamino)uracil + Orthophosphate (R07280, EC 3.1.3.104). Catalysed by FMN hydrolase / 5-amino-6-(5-phospho-D-ribitylamino)uracil phosphatase: Sama_3246.
5) New starting compound: D-Ribulose 5-phosphate <=> L-3,4-Dihydroxybutan-2-one 4-phosphate. D-Ribulose 5-phosphate <=> L-3,4-Dihydroxybutan-2-one 4-phosphate + Formate (R07281, EC 4.1.99.12). Catalysed by 3,4-dihydroxy 2-butanone 4-phosphate synthase: Sama_0143; 3,4-dihydroxy 2-butanone 4-phosphate synthase / GTP cyclohydrolase II: Sama_1018.
6) 5-Amino-6-(1-D-ribitylamino)uracil + L-3,4-Dihydroxybutan-2-one 4-phosphate <=> 6,7-Dimethyl-8-(D-ribityl)lumazine. 5-Amino-6-(1-D-ribitylamino)uracil + L-3,4-Dihydroxybutan-2-one 4-phosphate <=> 6,7-Dimethyl-8-(D-ribityl)lumazine + 2 H2O + Orthophosphate (R04457, EC 2.5.1.78). Catalysed by 6,7-dimethyl-8-ribityllumazine synthase: Sama_1019.
7) 6,7-Dimethyl-8-(D-ribityl)lumazine <=> Riboflavin. 2 6,7-Dimethyl-8-(D-ribityl)lumazine <=> Riboflavin + 5-Amino-6-(1-D-ribitylamino)uracil (R00066, EC 2.5.1.9). Catalysed by riboflavin synthase: Sama_1017, Sama_1762.
8) Riboflavin <=> FMN. ATP + Riboflavin <=> ADP + FMN (R00549, EC 2.7.1.26). Catalysed by riboflavin kinase / FMN adenylyltransferase: Sama_0923.
9) FMN <=> FAD. ATP + FMN <=> Diphosphate + FAD (R00161, EC 2.7.7.2). Catalysed by riboflavin kinase / FMN adenylyltransferase: Sama_0923.

## Menaquinone biosynthesis, chorismate (+ polyprenyl-PP) => menaquinol (module M00116, complete in this genome)
1) Chorismate <=> Isochorismate (R01717, EC 5.4.4.2). Catalysed by menaquinone-specific isochorismate synthase: Sama_0130.
2) Isochorismate <=> 2-Succinyl-5-enolpyruvyl-6-hydroxy-3-cyclohexene-1-carboxylate. Isochorismate + 2-Oxoglutarate <=> 2-Succinyl-5-enolpyruvyl-6-hydroxy-3-cyclohexene-1-carboxylate + CO2 (R08165, EC 2.2.1.9). Catalysed by 2-succinyl-5-enolpyruvyl-6-hydroxy-3-cyclohexene-1-carboxylate synthase: Sama_3460.
3) 2-Succinyl-5-enolpyruvyl-6-hydroxy-3-cyclohexene-1-carboxylate <=> (1R,6R)-6-Hydroxy-2-succinylcyclohexa-2,4-diene-1-carboxylate. 2-Succinyl-5-enolpyruvyl-6-hydroxy-3-cyclohexene-1-carboxylate <=> (1R,6R)-6-Hydroxy-2-succinylcyclohexa-2,4-diene-1-carboxylate + Pyruvate (R08166, EC 4.2.99.20). Catalysed by 2-succinyl-6-hydroxy-2,4-cyclohexadiene-1-carboxylate synthase: Sama_3461.
4) (1R,6R)-6-Hydroxy-2-succinylcyclohexa-2,4-diene-1-carboxylate <=> 2-Succinylbenzoate. 2-Succinylbenzoate + H2O <=> (1R,6R)-6-Hydroxy-2-succinylcyclohexa-2,4-diene-1-carboxylate (R04031, EC 4.2.1.113). Catalysed by o-succinylbenzoate synthase: Sama_3462.
5) 2-Succinylbenzoate <=> 2-Succinylbenzoyl-CoA. ATP + 2-Succinylbenzoate + CoA <=> AMP + Diphosphate + 2-Succinylbenzoyl-CoA (R04030, EC 6.2.1.26). Catalysed by o-succinylbenzoate---CoA ligase: Sama_3463.
6) 2-Succinylbenzoyl-CoA <=> 1,4-Dihydroxy-2-naphthoyl-CoA. 2-Succinylbenzoyl-CoA <=> 1,4-Dihydroxy-2-naphthoyl-CoA + H2O (R07263, EC 4.1.3.36). Catalysed by naphthoate synthase: Sama_3635.
7) 1,4-Dihydroxy-2-naphthoyl-CoA <=> 1,4-Dihydroxy-2-naphthoate. 1,4-Dihydroxy-2-naphthoyl-CoA + H2O <=> 1,4-Dihydroxy-2-naphthoate + CoA (R07262, EC 3.1.2.28). Catalysed by 1,4-dihydroxy-2-naphthoyl-CoA hydrolase: Sama_2944.
8) 1,4-Dihydroxy-2-naphthoate + all-trans-Polyprenyl diphosphate <=> Demethylmenaquinol. all-trans-Polyprenyl diphosphate + 1,4-Dihydroxy-2-naphthoate <=> Demethylmenaquinol + Diphosphate + CO2 (R10757, EC 2.5.1.74). Catalysed by 1,4-dihydroxy-2-naphthoate polyprenyltransferase: Sama_1366.
9) Demethylmenaquinol <=> Menaquinol. Demethylmenaquinol + S-Adenosyl-L-methionine <=> Menaquinol + S-Adenosyl-L-homocysteine (R09736, EC 2.1.1.163). Catalysed by demethylmenaquinone methyltransferase / 2-methoxy-6-polyprenyl-1,4-benzoquinol methylase: Sama_3202.

## Ubiquinone biosynthesis, prokaryotes, chorismate (+ polyprenyl-PP) => ubiquinol (module M00117, complete in this genome)
1) Chorismate <=> 4-Hydroxybenzoate. 4-Hydroxybenzoate + Pyruvate <=> Chorismate (R01302, EC 4.1.3.40). Catalysed by chorismate lyase: Sama_3623.
2) 4-Hydroxybenzoate + all-trans-Polyprenyl diphosphate <=> 4-Hydroxy-3-polyprenylbenzoate. all-trans-Polyprenyl diphosphate + 4-Hydroxybenzoate <=> 4-Hydroxy-3-polyprenylbenzoate + Diphosphate (R05000, EC 2.5.1.39). Catalysed by 4-hydroxybenzoate polyprenyltransferase: Sama_0420.
3) 4-Hydroxy-3-polyprenylbenzoate <=> 2-Polyprenylphenol. 2-Polyprenylphenol + CO2 <=> 4-Hydroxy-3-polyprenylbenzoate (R04985, EC 4.1.1.98). Catalysed by 4-hydroxy-3-polyprenylbenzoate decarboxylase: Sama_0426; flavin prenyltransferase: Sama_0770.
4) 2-Polyprenylphenol <=> 2-Polyprenyl-6-hydroxyphenol. 2-Polyprenylphenol + NADPH + H+ + Oxygen <=> 2-Polyprenyl-6-hydroxyphenol + NADP+ + H2O (R08768, EC 1.14.13.240). Catalysed by 2-polyprenylphenol 6-hydroxylase: Sama_2722.
5) 2-Polyprenyl-6-hydroxyphenol <=> 2-Polyprenyl-6-methoxyphenol. 2-Polyprenyl-6-hydroxyphenol + S-Adenosyl-L-methionine <=> 2-Polyprenyl-6-methoxyphenol + S-Adenosyl-L-homocysteine (R08769, EC 2.1.1.222). Catalysed by 2-polyprenyl-6-hydroxyphenyl methylase / 3-demethylubiquinone-9 3-methyltransferase: Sama_1730.
6) 2-Polyprenyl-6-methoxyphenol <=> 2-Methoxy-6-all-trans-polyprenyl-1,4-benzoquinol. 2-Polyprenyl-6-methoxyphenol + Oxygen <=> 2-Methoxy-6-all-trans-polyprenyl-1,4-benzoquinol + H2O (R12658, EC 1.14.13.-). Catalysed by 2-octaprenyl-6-methoxyphenol hydroxylase: Sama_2723.
7) 2-Methoxy-6-all-trans-polyprenyl-1,4-benzoquinol <=> 5-Methoxy-2-methyl-3-(all-trans-polyprenyl)benzene-1,4-diol. S-Adenosyl-L-methionine + 2-Methoxy-6-all-trans-polyprenyl-1,4-benzoquinol <=> S-Adenosyl-L-homocysteine + 5-Methoxy-2-methyl-3-(all-trans-polyprenyl)benzene-1,4-diol (R09737, EC 2.1.1.201). Catalysed by demethylmenaquinone methyltransferase / 2-methoxy-6-polyprenyl-1,4-benzoquinol methylase: Sama_3202.
8) 5-Methoxy-2-methyl-3-(all-trans-polyprenyl)benzene-1,4-diol <=> 3-Demethylubiquinol. 5-Methoxy-2-methyl-3-(all-trans-polyprenyl)benzene-1,4-diol + Reduced acceptor + Oxygen <=> 3-Demethylubiquinol + Acceptor + H2O (R12067, EC 1.14.99.60). Catalysed by 3-demethoxyubiquinol 3-hydroxylase: Sama_2573.
9) 3-Demethylubiquinol <=> Ubiquinol. S-Adenosyl-L-methionine + 3-Demethylubiquinol <=> S-Adenosyl-L-homocysteine + Ubiquinol (R12657, EC 2.1.1.64). Catalysed by 2-polyprenyl-6-hydroxyphenyl methylase / 3-demethylubiquinone-9 3-methyltransferase: Sama_1730.

## Ubiquinone biosynthesis, O2-independent, prokaryotes, chorismate (+ polyprenyl-PP) => ubiquinol (module M00989, complete in this genome)
1) Chorismate <=> 4-Hydroxybenzoate. Reaction R01302 (Sama_3623), as in step 1 of module M00117.
2) 4-Hydroxybenzoate + all-trans-Polyprenyl diphosphate <=> 4-Hydroxy-3-polyprenylbenzoate. Reaction R05000 (Sama_0420), as in step 2 of module M00117.
3) 4-Hydroxy-3-polyprenylbenzoate <=> 2-Polyprenylphenol. Reaction R04985 (Sama_0426, Sama_0770), as in step 3 of module M00117.
4) 2-Polyprenylphenol <=> 2-Polyprenyl-6-hydroxyphenol. 2-Polyprenylphenol + Prephenate + Acceptor <=> 2-Polyprenyl-6-hydroxyphenol + Phenylpyruvate + CO2 + Reduced acceptor (R13439, EC 1.97.1.15). Catalysed by 2-(all-trans-polyprenyl)phenol 6-hydroxylase (prephenate) UbiU: Sama_0998; 2-(all-trans-polyprenyl)phenol 6-hydroxylase (prephenate) UbiV: Sama_0997.
5) 2-Polyprenyl-6-hydroxyphenol <=> 2-Polyprenyl-6-methoxyphenol. Reaction R08769 (Sama_1730), as in step 5 of module M00117.
6) 2-Polyprenyl-6-methoxyphenol <=> 2-Methoxy-6-all-trans-polyprenyl-1,4-benzoquinol. 2-Polyprenyl-6-methoxyphenol + Prephenate + Acceptor <=> 2-Methoxy-6-all-trans-polyprenyl-1,4-benzoquinol + Phenylpyruvate + CO2 + Reduced acceptor (R13440, EC 1.97.1.15). Catalysed by 2-(all-trans-polyprenyl)phenol 6-hydroxylase (prephenate) UbiU: Sama_0998; 2-(all-trans-polyprenyl)phenol 6-hydroxylase (prephenate) UbiV: Sama_0997.
7) 2-Methoxy-6-all-trans-polyprenyl-1,4-benzoquinol <=> 5-Methoxy-2-methyl-3-(all-trans-polyprenyl)benzene-1,4-diol. Reaction R09737 (Sama_3202), as in step 7 of module M00117.
8) 5-Methoxy-2-methyl-3-(all-trans-polyprenyl)benzene-1,4-diol <=> 3-Demethylubiquinol. 5-Methoxy-2-methyl-3-(all-trans-polyprenyl)benzene-1,4-diol + Prephenate + Acceptor <=> 3-Demethylubiquinol + Phenylpyruvate + CO2 + Reduced acceptor (R13441, EC 1.97.1.15). Catalysed by 2-(all-trans-polyprenyl)phenol 6-hydroxylase (prephenate) UbiU: Sama_0998; 2-(all-trans-polyprenyl)phenol 6-hydroxylase (prephenate) UbiV: Sama_0997.
9) 3-Demethylubiquinol <=> Ubiquinol. Reaction R12657 (Sama_1730), as in step 9 of module M00117.

## Shikimate pathway, phosphoenolpyruvate + erythrose-4P => chorismate (module M00022, complete in this genome)
1) Phosphoenolpyruvate + D-Erythrose 4-phosphate <=> 2-Dehydro-3-deoxy-D-arabino-heptonate 7-phosphate. Phosphoenolpyruvate + D-Erythrose 4-phosphate + H2O <=> 2-Dehydro-3-deoxy-D-arabino-heptonate 7-phosphate + Orthophosphate (R01826, EC 2.5.1.54). Catalysed by 3-deoxy-7-phosphoheptulonate synthase: Sama_0657, Sama_0893, Sama_2074.
2) 2-Dehydro-3-deoxy-D-arabino-heptonate 7-phosphate <=> 3-Dehydroquinate. 2-Dehydro-3-deoxy-D-arabino-heptonate 7-phosphate <=> 3-Dehydroquinate + Orthophosphate (R03083, EC 4.2.3.4). Catalysed by 3-dehydroquinate synthase: Sama_3367.
3) 3-Dehydroquinate <=> 3-Dehydroshikimate. 3-Dehydroquinate <=> 3-Dehydroshikimate + H2O (R03084, EC 4.2.1.10). Catalysed by 3-dehydroquinate dehydratase II: Sama_3194.
4) 3-Dehydroshikimate <=> Shikimate. Shikimate + NADP+ <=> 3-Dehydroshikimate + NADPH + H+ (R02413, EC 1.1.1.25). Catalysed by shikimate dehydrogenase: Sama_0052.
5) Shikimate <=> Shikimate 3-phosphate. ATP + Shikimate <=> ADP + Shikimate 3-phosphate (R02412, EC 2.7.1.71). Catalysed by shikimate kinase: Sama_3368.
6) Shikimate 3-phosphate <=> 5-O-(1-Carboxyvinyl)-3-phosphoshikimate. Phosphoenolpyruvate + Shikimate 3-phosphate <=> Orthophosphate + 5-O-(1-Carboxyvinyl)-3-phosphoshikimate (R03460, EC 2.5.1.19). Catalysed by 3-phosphoshikimate 1-carboxyvinyltransferase: Sama_1734.
7) 5-O-(1-Carboxyvinyl)-3-phosphoshikimate <=> Chorismate. 5-O-(1-Carboxyvinyl)-3-phosphoshikimate <=> Chorismate + Orthophosphate (R01714, EC 4.2.3.5). Catalysed by chorismate synthase: Sama_2159.

## Tryptophan biosynthesis, chorismate => tryptophan (module M00023, complete in this genome)
1) Chorismate <=> Anthranilate. Chorismate + Ammonia <=> Anthranilate + Pyruvate + H2O (R00985, EC 4.1.3.27). Catalysed by anthranilate synthase component I: Sama_2129; anthranilate synthase component II: Sama_2130. Alternatively: Chorismate + L-Glutamine <=> Anthranilate + Pyruvate + L-Glutamate (R00986, EC 4.1.3.27). Catalysed by anthranilate synthase component I: Sama_2129; anthranilate synthase component II: Sama_2130.
2) Anthranilate <=> N-(5-Phospho-D-ribosyl)anthranilate. N-(5-Phospho-D-ribosyl)anthranilate + Diphosphate <=> Anthranilate + 5-Phospho-alpha-D-ribose 1-diphosphate (R01073, EC 2.4.2.18). Catalysed by anthranilate phosphoribosyltransferase: Sama_2131.
3) N-(5-Phospho-D-ribosyl)anthranilate <=> 1-(2-Carboxyphenylamino)-1-deoxy-D-ribulose 5-phosphate (R03509, EC 5.3.1.24). Catalysed by indole-3-glycerol phosphate synthase / phosphoribosylanthranilate isomerase: Sama_2132.
4) 1-(2-Carboxyphenylamino)-1-deoxy-D-ribulose 5-phosphate <=> Indoleglycerol phosphate. 1-(2-Carboxyphenylamino)-1-deoxy-D-ribulose 5-phosphate <=> Indoleglycerol phosphate + CO2 + H2O (R03508, EC 4.1.1.48). Catalysed by indole-3-glycerol phosphate synthase / phosphoribosylanthranilate isomerase: Sama_2132.
5) Indoleglycerol phosphate <=> L-Tryptophan. L-Serine + Indoleglycerol phosphate <=> L-Tryptophan + D-Glyceraldehyde 3-phosphate + H2O (R02722, EC 4.2.1.20). Catalysed by tryptophan synthase alpha chain: Sama_2134; tryptophan synthase beta chain: Sama_2133.

## Glyoxylate cycle (module M00012, complete in this genome)
1) Acetyl-CoA + Oxaloacetate <=> Citrate. Citrate + CoA <=> Acetyl-CoA + H2O + Oxaloacetate (R00351, EC 2.3.3.1, 2.3.3.5). Catalysed by citrate synthase: Sama_1422; 2-methylcitrate synthase: Sama_3295.
2) Citrate <=> cis-Aconitate. Citrate <=> cis-Aconitate + H2O (R01325, EC 4.2.1.3). Catalysed by aconitate hydratase 2 / 2-methylisocitrate dehydratase: Sama_0382.
3) cis-Aconitate <=> Isocitrate. Isocitrate <=> cis-Aconitate + H2O (R01900, EC 4.2.1.3). Catalysed by aconitate hydratase 2 / 2-methylisocitrate dehydratase: Sama_0382.
4) Isocitrate <=> Glyoxylate. Isocitrate <=> Succinate + Glyoxylate (R00479, EC 4.1.3.1). Catalysed by isocitrate/methylisocitrate lyase: Sama_2380.
5) Acetyl-CoA + Glyoxylate <=> (S)-Malate. (S)-Malate + CoA <=> Acetyl-CoA + H2O + Glyoxylate (R00472, EC 2.3.3.9). Catalysed by malate synthase: Sama_2381.
6) (S)-Malate <=> Oxaloacetate. (S)-Malate + NAD+ <=> Oxaloacetate + NADH + H+ (R00342, EC 1.1.1.37). Catalysed by malate dehydrogenase: Sama_0672.

## Threonine biosynthesis, aspartate => homoserine => threonine (module M00018, complete in this genome)
1) L-Aspartate <=> 4-Phospho-L-aspartate. ATP + L-Aspartate <=> ADP + 4-Phospho-L-aspartate (R00480, EC 2.7.2.4). Catalysed by aspartate kinase: Sama_0603, Sama_1049; bifunctional aspartokinase / homoserine dehydrogenase 1: Sama_0905; bifunctional aspartokinase / homoserine dehydrogenase 2: Sama_3170.
2) 4-Phospho-L-aspartate <=> L-Aspartate 4-semialdehyde. L-Aspartate 4-semialdehyde + Orthophosphate + NADP+ <=> 4-Phospho-L-aspartate + NADPH + H+ (R02291, EC 1.2.1.11). Catalysed by aspartate-semialdehyde dehydrogenase: Sama_2152.
3) L-Aspartate 4-semialdehyde <=> L-Homoserine. L-Homoserine + NAD+ <=> L-Aspartate 4-semialdehyde + NADH + H+ (R01773, EC 1.1.1.3). Catalysed by bifunctional aspartokinase / homoserine dehydrogenase 1: Sama_0905; bifunctional aspartokinase / homoserine dehydrogenase 2: Sama_3170. Alternatively: L-Homoserine + NADP+ <=> L-Aspartate 4-semialdehyde + NADPH + H+ (R01775, EC 1.1.1.3). Catalysed by bifunctional aspartokinase / homoserine dehydrogenase 1: Sama_0905; bifunctional aspartokinase / homoserine dehydrogenase 2: Sama_3170.
4) L-Homoserine <=> O-Phospho-L-homoserine. ATP + L-Homoserine <=> ADP + O-Phospho-L-homoserine (R01771, EC 2.7.1.39). Catalysed by homoserine kinase: Sama_0906.
5) O-Phospho-L-homoserine <=> L-Threonine. O-Phospho-L-homoserine + H2O <=> L-Threonine + Orthophosphate (R01466, EC 4.2.3.1). Catalysed by threonine synthase: Sama_0907.

## Leucine biosynthesis, 2-oxoisovalerate => 2-oxoisocaproate (module M00432, complete in this genome)
1) 3-Methyl-2-oxobutanoic acid + Acetyl-CoA <=> alpha-Isopropylmalate. alpha-Isopropylmalate + CoA <=> Acetyl-CoA + 3-Methyl-2-oxobutanoic acid + H2O (R01213, EC 2.3.3.13). Catalysed by 2-isopropylmalate synthase: Sama_0335.
2) alpha-Isopropylmalate <=> (2R,3S)-3-Isopropylmalate. alpha-Isopropylmalate <=> 2-Isopropylmaleate + H2O (R03968, EC 4.2.1.33). Catalysed by 3-isopropylmalate/(R)-2-methylmalate dehydratase large subunit: Sama_0337; 3-isopropylmalate/(R)-2-methylmalate dehydratase small subunit: Sama_0338. Then: (2R,3S)-3-Isopropylmalate <=> 2-Isopropylmaleate + H2O (R04001, EC 4.2.1.33). Catalysed by 3-isopropylmalate/(R)-2-methylmalate dehydratase large subunit: Sama_0337; 3-isopropylmalate/(R)-2-methylmalate dehydratase small subunit: Sama_0338.
3) (2R,3S)-3-Isopropylmalate => 4-Methyl-2-oxopentanoate. (2R,3S)-3-Isopropylmalate + NAD+ <=> (2S)-2-Isopropyl-3-oxosuccinate + NADH + H+ (R04426, EC 1.1.1.85). Catalysed by 3-isopropylmalate dehydrogenase: Sama_0336. Then: 4-Methyl-2-oxopentanoate + CO2 <=> (2S)-2-Isopropyl-3-oxosuccinate (R01652). Non-enzymatic.

## dTDP-L-Rha biosynthesis, Glc-1P => dTDP-L-Rha (module M00793, complete in this genome)
1) D-Glucose 1-phosphate <=> dTDP-glucose. dTTP + D-Glucose 1-phosphate <=> Diphosphate + dTDP-glucose (R02328, EC 2.7.7.24). Catalysed by glucose-1-phosphate thymidylyltransferase: Sama_2240.
2) dTDP-glucose <=> dTDP-4-oxo-6-deoxy-D-glucose. dTDP-glucose <=> dTDP-4-oxo-6-deoxy-D-glucose + H2O (R06513, EC 4.2.1.46). Catalysed by dTDP-glucose 4,6-dehydratase: Sama_2242.
3) dTDP-4-oxo-6-deoxy-D-glucose <=> dTDP-4-dehydro-beta-L-rhamnose (R06514, EC 5.1.3.13). Catalysed by dTDP-4-dehydrorhamnose 3,5-epimerase: Sama_2237.
4) dTDP-4-dehydro-beta-L-rhamnose <=> dTDP-L-rhamnose. dTDP-L-rhamnose + NADP+ <=> dTDP-4-dehydro-beta-L-rhamnose + NADPH + H+ (R02777, EC 1.1.1.133). Catalysed by dTDP-4-dehydrorhamnose reductase: Sama_2239.

## Phenylalanine biosynthesis, chorismate => phenylpyruvate => phenylalanine (module M00024, complete in this genome)
1) Chorismate <=> Prephenate (R01715, EC 5.4.99.5). Catalysed by chorismate mutase / prephenate dehydratase: Sama_0898; chorismate mutase / prephenate dehydrogenase: Sama_0894.
2) Prephenate <=> Phenylpyruvate. Prephenate <=> Phenylpyruvate + H2O + CO2 (R01373, EC 4.2.1.51). Catalysed by chorismate mutase / prephenate dehydratase: Sama_0898.
3) Phenylpyruvate <=> L-Phenylalanine. L-Phenylalanine + 2-Oxoglutarate <=> Phenylpyruvate + L-Glutamate (R00694, EC 2.6.1.1, 2.6.1.57, 2.6.1.9). Catalysed by aspartate aminotransferase: Sama_1733; histidinol-phosphate aminotransferase: Sama_1943; aromatic-amino-acid transaminase: Sama_1805.

## Cysteine biosynthesis, serine => cysteine (module M00021, complete in this genome)
1) L-Serine <=> O-Acetyl-L-serine. L-Serine + Acetyl-CoA <=> O-Acetyl-L-serine + CoA (R00586, EC 2.3.1.30). Catalysed by serine O-acetyltransferase: Sama_1291.
2) O-Acetyl-L-serine + Hydrogen sulfide <=> L-Cysteine. O-Acetyl-L-serine + Hydrogen sulfide <=> L-Cysteine + Acetate (R00897, EC 2.5.1.47). Catalysed by cysteine synthase: Sama_1508, Sama_1824.
